Anaplerotic Reactions in Pseudomonas putida KT2440
Subsystem of m9-EX_cit_e:7.44Context_Model (extrevaro/e-merlin), a genome-scale metabolic model of Pseudomonas putida KT2440. It holds 7 reactions and 8 genes.
The model file names no subsystems; reactions are grouped by the subsystem or pathway that their identifiers have in BiGG, VMH, KEGG or MetaCyc, so a group may be only a fragment of its pathway.

- Isocitrate => Glyoxylate + Succinate in the cytosol. Isocitrate lyase (EC 4.1.3.1), encoded by PP_4116.
- Acetyl-CoA + Glyoxylate + H2O => CoA + H+ + L-Malate in the cytosol. Malate synthase (EC 2.3.3.9), encoded by PP_0356.
- L-Malate + NADP+ => CO2 + NADPH + Pyruvate in the cytosol. Malic enzyme (NADP) (EC 1.1.1.40), encoded by PP_5085.
- H2O + Diphosphate => H+ + 2 Phosphate in the cytosol. Inorganic diphosphatase (EC 3.6.1.1), encoded by PP_0538 or PP_1620 or PP_5216.
- H2O + Inorganic triphosphate => H+ + Phosphate + Diphosphate in the cytosol. Inorganic triphosphatase (EC 3.6.1.25), encoded by PP_5216.
- CO2 + H2O + Phosphoenolpyruvate => H+ + Oxaloacetate + Phosphate in the cytosol. Phosphoenolpyruvate carboxylase (EC 4.1.1.31), encoded by PP_1505.
- ATP C10H12N5O13P3 + Oxaloacetate => ADP C10H12N5O10P2 + CO2 + Phosphoenolpyruvate in the cytosol. Phosphoenolpyruvate carboxykinase (EC 4.1.1.49), encoded by PP_0253.